Path2Models BMID000000140463: Biotin metabolism
Organism: Ralstonia metallidurans (strain CH34 / ATCC 43123 / DSM 2839)
17 reactions and 29 genes.
The model assigns no subsystems; reactions are grouped by the KEGG pathway of their KEGG reaction, so a group may be only a fragment of its pathway. Arrows are two-way because the pipeline did not curate directions.

- H(+) + AMP + Holo-[carboxylase] <=> biotinyl-5'-AMP + Apo-[carboxylase] in the intracellular. Biotinyl-5'-AMP:apo-[carboxylase] ligase (AMP-forming) (EC 6.3.4.10, 6.3.4.11, 6.3.4.15, 6.3.4.9), encoded by Rmet_0073. KEGG R05145.
- H(+) + ATP + biotin <=> diphosphate(3-) + biotinyl-5'-AMP in the intracellular. biotin:CoA ligase (AMP-forming) (EC 6.2.1.11, 6.3.4.10, 6.3.4.11, 6.3.4.15, 6.3.4.9), encoded by Rmet_0073. KEGG R01074.
- diphosphate(3-) + AMP + pimeloyl-CoA(5-) <=> CoA + pimelate(2-) + ATP in the intracellular. 6-Carboxyhyxanoate:CoA ligase (AMP-forming) (EC 6.2.1.14), encoded by MetaCyc_GJ5G_2770_MONOMER. KEGG R03209.
- 3 H(+) + dethiobiotin(1-) + ADP + phosphate <=> 7,8-diaminononanoate cation + CO(2) + ATP in the intracellular. 7,8-Diaminononanoate:carbon-dioxide cyclo-ligase (EC 6.3.3.3), encoded by Rmet_0116 or MetaCyc_GJ5G_118_MONOMER. KEGG R03182.
- H(+) + L-alanine zwitterion + pimeloyl-CoA(5-) <=> 8-amino-7-oxononanoic acid zwitterion + CoA + CO(2) in the intracellular. 6-Carboxyhexanoyl-CoA:L-alanine C-carboxyhexanoyltransferase (decarboxylating) (EC 2.3.1.47), encoded by Rmet_0115 or MetaCyc_GJ5G_117_MONOMER. KEGG R03210.
- 8-amino-7-oxononanoic acid zwitterion + S-adenosyl-L-methionine <=> 7,8-diaminononanoate cation + S-adenosyl-4-methylthio-2-oxobutanoate in the intracellular. S-Adenosyl-L-methionine:8-amino-7-oxononanoate aminotransferase (EC 2.6.1.62), encoded by Rmet_0114 or MetaCyc_GJ5G_116_MONOMER. KEGG R03231.
- 8-amino-7-oxononanoic acid zwitterion + CO(2) + holo-[acyl-carrier protein] <=> Pimelyl-[acyl-carrier protein] + L-alanine zwitterion in the intracellular. RXN-11484.c (EC 2.3.1.47), encoded by Rmet_0115. KEGG R10124.
- CO(2) + holo-[acyl-carrier protein] + 3-Ketopimeloyl-[acp] methyl ester <=> carboxyacetyl-[acyl-carrier protein] + Glutaryl-[acp] methyl ester in the intracellular. glutaryl-[acp]-methyl-ester:malonyl-[acyl-carrier protein] C-acyltransferase (decarboxylating) (EC 2.3.1.179, 2.3.1.41), encoded by Rmet_4389 or Rmet_2426 or Rmet_4392. KEGG R10119.
- H(+) + NADPH + Enoylglutaryl-[acp] methyl ester <=> NADP(+) + Glutaryl-[acp] methyl ester in the intracellular. glutaryl-[acp]-methyl-ester:NADP+ oxidoreductase (EC 1.3.1.10), encoded by Rmet_0565 or Rmet_2147. KEGG R10118.
- H(+) + NADPH + 3-Ketoglutaryl-[acp] methyl ester <=> NADP(+) + 3-Hydroxyglutaryl-[acp] methyl ester in the intracellular. 3-hydroxyglutaryl-[acp]-methyl-ester:NADP+ oxidoreductase (EC 1.1.1.100), encoded by Rmet_0675 or Rmet_0791 or Rmet_1911 or Rmet_2428 or Rmet_2526 or Rmet_2533 or Rmet_3057 or Rmet_3874 or Rmet_4391 or Rmet_4544 or Rmet_5028 or Rmet_5524 or Rmet_5825. KEGG R10116.
- H2O + Enoylglutaryl-[acp] methyl ester <=> 3-Hydroxyglutaryl-[acp] methyl ester in the intracellular. 3-hydroxyglutaryl-[acp]-methyl-ester hydro-lyase (EC 4.2.1.59), encoded by Rmet_1446. KEGG R10117.
- H(+) + NADPH + 3-Ketopimeloyl-[acp] methyl ester <=> NADP(+) + 3-Hydroxypimeloyl-[acp] methyl ester in the intracellular. 3-hydroxypimeloyl-[acp]-methyl-ester:NADP+ oxidoreductase (EC 1.1.1.100), encoded by Rmet_0675 or Rmet_0791 or Rmet_1911 or Rmet_2428 or Rmet_2526 or Rmet_2533 or Rmet_3057 or Rmet_3874 or Rmet_4391 or Rmet_4544 or Rmet_5028 or Rmet_5524 or Rmet_5825. KEGG R10120.
- H2O + Enoylpimeloyl-[acp] methyl ester <=> 3-Hydroxypimeloyl-[acp] methyl ester in the intracellular. 3-hydroxypimeloyl-[acp]-methyl-ester hydro-lyase (EC 4.2.1.59), encoded by Rmet_1446. KEGG R10121.
- H(+) + NADPH + Enoylpimeloyl-[acp] methyl ester <=> Pimelyl-[acyl-carrier protein] methyl ester + NADP(+) in the intracellular. pimelyl-[acyl-carrier protein]-methyl-ester:NADP+ oxidoreductase (EC 1.3.1.10), encoded by Rmet_0565 or Rmet_2147. KEGG R10122.
- H(+) + S-adenosyl-L-homocysteine + Malonyl-[acp] methyl ester <=> S-adenosyl-L-methionine + carboxyacetyl-[acyl-carrier protein] in the intracellular. S-adenosyl-L-methionine:malonyl-CoA O-methyltransferase (EC 2.1.1.197), encoded by Rmet_0259. KEGG R09543.
- 2 H(+) + dethiobiotin(1-) + 2 S-adenosyl-L-methionine + 2 e(-) + a sulfur acceptor <=> biotin + 2 5'-deoxyadenosine + 2 L-methionine zwitterion in the intracellular. dethiobiotin:sulfur sulfurtransferase (EC 2.8.1.6), encoded by Rmet_0117. KEGG R01078.
- CO(2) + holo-[acyl-carrier protein] + 3-Ketoglutaryl-[acp] methyl ester <=> carboxyacetyl-[acyl-carrier protein] + Malonyl-[acp] methyl ester in the intracellular. malonyl-[acyl-carrier protein]-methyl-ester:malonyl-[acyl-carrier protein] C-acyltransferase (EC 2.3.1.179, 2.3.1.41), encoded by Rmet_4389 or Rmet_2426 or Rmet_4392. KEGG R10115.